Amino sugar and nucleotide sugar metabolism - Brachyspira hyodysenteriae WA1
KEGG pathway bhy00520
Organism: Brachyspira hyodysenteriae WA1 (Prokaryotes > Bacteria > Spirochaetota > Brachyspira)
Derived from the reference map by orthology, which does not show that the pathway is active here.
Class: Metabolism > Glycan biosynthesis and metabolism

GDP-D-Rha4N biosynthesis, Fru-6P => GDP-D-Rha4N (module M01006, complete in this genome)
(1) D-Fructose 6-phosphate <=> D-Mannose 6-phosphate. D-Mannose 6-phosphate <=> D-Fructose 6-phosphate (R00772, EC 5.3.1.8). Catalysed by mannose-6-phosphate isomerase: manA (BHWA1_00199).
(2) D-Mannose 6-phosphate <=> D-Mannose 1-phosphate (R01818, EC 5.4.2.8). Catalysed by phosphomannomutase: manB (BHWA1_02285), manB (BHWA1_02645).
(3) D-Mannose 1-phosphate <=> GDP-mannose. GTP + D-Mannose 1-phosphate <=> Diphosphate + GDP-mannose (R00885, EC 2.7.7.13). Catalysed by mannose-1-phosphate guanylyltransferase: manC (BHWA1_02175).
(4) GDP-mannose => GDP-4-dehydro-6-deoxy-D-mannose. GDP-mannose <=> GDP-4-dehydro-6-deoxy-D-mannose + H2O (R00888, EC 4.2.1.47). Catalysed by GDPmannose 4,6-dehydratase: gmd (BHWA1_00145).
(5) GDP-4-dehydro-6-deoxy-D-mannose => GDP-4-amino-4,6-dideoxy-alpha-D-mannose. GDP-4-amino-4,6-dideoxy-alpha-D-mannose + 2-Oxoglutarate <=> GDP-4-dehydro-6-deoxy-D-mannose + L-Glutamate (R10460, EC 2.6.1.102). Catalysed by perosamine synthetase: BHWA1_00887.

UDP-Gal biosynthesis, Gal => UDP-Gal (module M00554, complete in this genome)
(1) alpha-D-Galactose => alpha-D-Galactose 1-phosphate. ATP + alpha-D-Galactose <=> ADP + alpha-D-Galactose 1-phosphate (R01092, EC 2.7.1.6). Catalysed by galactokinase: BHWA1_00416, galK (BHWA1_02655).
(2) alpha-D-Galactose 1-phosphate <=> UDP-alpha-D-galactose. UDP-glucose + alpha-D-Galactose 1-phosphate <=> D-Glucose 1-phosphate + UDP-alpha-D-galactose (R00955, EC 2.7.7.12). Catalysed by UDPglucose--hexose-1-phosphate uridylyltransferase: galT (BHWA1_00687), BHWA1_00821.

UDP-GlcA/GalA biosynthesis, UDP-Glc => UDP-GlcA => UDP-GalA (module M00999, complete in this genome)
(1) UDP-glucose => UDP-glucuronate. UDP-glucose + H2O + 2 NAD+ <=> UDP-glucuronate + 2 NADH + 2 H+ (R00286, EC 1.1.1.22). Catalysed by UDPglucose 6-dehydrogenase: ugd (BHWA1_02543).
(2) UDP-glucuronate <=> UDP-D-galacturonate (R01385, EC 5.1.3.6). Catalysed by UDP-glucuronate 4-epimerase: BHWA1_02667.

UDP-MurNAc biosynthesis, Fru-6P => UDP-MurNAc (module M00995, partly present)
(1) D-Fructose 6-phosphate => D-Glucosamine 6-phosphate. L-Glutamine + D-Fructose 6-phosphate <=> L-Glutamate + D-Glucosamine 6-phosphate (R00768, EC 2.6.1.16). Catalysed by glutamine---fructose-6-phosphate transaminase (isomerizing): glmS (BHWA1_01145).
(2) D-Glucosamine 6-phosphate <=> alpha-D-Glucosamine 1-phosphate. Reaction R02060. No gene is listed for this step.
(3) alpha-D-Glucosamine 1-phosphate => N-Acetyl-alpha-D-glucosamine 1-phosphate. Acetyl-CoA + alpha-D-Glucosamine 1-phosphate <=> CoA + N-Acetyl-alpha-D-glucosamine 1-phosphate (R05332, EC 2.3.1.157). Catalysed by bifunctional UDP-N-acetylglucosamine pyrophosphorylase / glucosamine-1-phosphate N-acetyltransferase: glmU (BHWA1_00469).
(4) N-Acetyl-alpha-D-glucosamine 1-phosphate => UDP-N-acetyl-alpha-D-glucosamine. UTP + N-Acetyl-alpha-D-glucosamine 1-phosphate <=> Diphosphate + UDP-N-acetyl-alpha-D-glucosamine (R00416, EC 2.7.7.23). Catalysed by bifunctional UDP-N-acetylglucosamine pyrophosphorylase / glucosamine-1-phosphate N-acetyltransferase: glmU.
(5) UDP-N-acetyl-alpha-D-glucosamine => UDP-N-acetyl-3-(1-carboxyvinyl)-D-glucosamine. Phosphoenolpyruvate + UDP-N-acetyl-alpha-D-glucosamine <=> UDP-N-acetyl-3-(1-carboxyvinyl)-D-glucosamine + Orthophosphate (R00660, EC 2.5.1.7). Catalysed by UDP-N-acetylglucosamine 1-carboxyvinyltransferase: murA (BHWA1_01732).
(6) UDP-N-acetyl-3-(1-carboxyvinyl)-D-glucosamine => UDP-N-acetylmuramate. UDP-N-acetylmuramate + NAD+ <=> UDP-N-acetyl-3-(1-carboxyvinyl)-D-glucosamine + NADH + H+ (R03191, EC 1.3.1.98). Catalysed by UDP-N-acetylmuramate dehydrogenase: murB (BHWA1_00311), murB (BHWA1_00923). Alternatively: UDP-N-acetylmuramate + NADP+ <=> UDP-N-acetyl-3-(1-carboxyvinyl)-D-glucosamine + NADPH + H+ (R03192, EC 1.3.1.98). Catalysed by UDP-N-acetylmuramate dehydrogenase: murB.

UDP-Glc biosynthesis, Glc => UDP-Glc (module M00549, partly present)
(1) alpha-D-Glucose => alpha-D-Glucose 6-phosphate. ATP + alpha-D-Glucose <=> ADP + alpha-D-Glucose 6-phosphate (R01786, EC 2.7.1.2). Catalysed by glucokinase: glcK (BHWA1_00514).
(2) alpha-D-Glucose 6-phosphate <=> D-Glucose 1-phosphate. D-Glucose 1-phosphate <=> alpha-D-Glucose 6-phosphate (R00959, EC 5.4.2.2). Catalysed by phosphoglucomutase: manB.
(3) D-Glucose 1-phosphate <=> UDP-glucose. Reaction R00289. No gene is listed for this step.

Further reactions
  UDP-glucuronate => UDP-D-xylose. UDP-glucuronate <=> UDP-D-xylose + CO2 (R01384, EC 4.1.1.35). Catalysed by UDP-glucuronate decarboxylase: BHWA1_01744.
  UDP-glucose <=> UDP-alpha-D-galactose (R00291, EC 5.1.3.2). Catalysed by UDP-glucose 4-epimerase: galE (BHWA1_01537), BHWA1_01692.
  D-Glucosamine 6-phosphate => D-Fructose 6-phosphate. D-Glucosamine 6-phosphate + H2O <=> D-Fructose 6-phosphate + Ammonia (R00765, EC 3.5.99.6). Catalysed by glucosamine-6-phosphate deaminase: nagB (BHWA1_02378), nagB (BHWA1_02632).
  N-Acetyl-D-glucosamine <=> N-Acetyl-D-mannosamine (R01207, EC 5.1.3.8). Catalysed by N-acylglucosamine 2-epimerase: BHWA1_01994.
  N-Acetyl-D-glucosamine 6-phosphate => D-Glucosamine 6-phosphate. N-Acetyl-D-glucosamine 6-phosphate + H2O <=> D-Glucosamine 6-phosphate + Acetate (R02059, EC 3.5.1.25). Catalysed by N-acetylglucosamine-6-phosphate deacetylase: nagA (BHWA1_02631).
  N-Acetyl-D-glucosamine => N-Acetyl-D-glucosamine 6-phosphate. Protein N(pi)-phospho-L-histidine + N-Acetyl-D-glucosamine <=> Protein histidine + N-Acetyl-D-glucosamine 6-phosphate (R05199, EC 2.7.1.193). Catalysed by sugar PTS system EIIA component: BHWA1_00271; N-acetylglucosamine PTS system EIICBA or EIICB component: nagE (BHWA1_00272).
  Chitobiose => N-Acetyl-D-glucosamine. Chitobiose + H2O <=> 2 N-Acetyl-D-glucosamine (R00022, EC 3.2.1.52). Catalysed by beta-N-acetylhexosaminidase: bglX (BHWA1_00036).
  N-Acetylmuramic acid 6-phosphate <=> N-Acetyl-D-glucosamine 6-phosphate. (R)-Lactate + N-Acetyl-D-glucosamine 6-phosphate <=> N-Acetylmuramic acid 6-phosphate + H2O (R08555, EC 4.2.1.126). Catalysed by N-acetylmuramic acid 6-phosphate etherase: murQ (BHWA1_01757).
  N-Acetylmuramate => N-Acetylmuramic acid 6-phosphate. N-Acetylmuramate + Protein N(pi)-phospho-L-histidine <=> N-Acetylmuramic acid 6-phosphate + Protein histidine (R08559, EC 2.7.1.192). Catalysed by sugar PTS system EIIA component: BHWA1_00271.
  alpha-D-Glucose 6-phosphate <=> beta-D-Fructose 6-phosphate (R02740, EC 5.3.1.9). Catalysed by glucose-6-phosphate isomerase: pgi (BHWA1_01137).
  alpha-D-Glucose 6-phosphate <=> D-Fructose 6-phosphate (R13199, EC 5.3.1.9). Catalysed by glucose-6-phosphate isomerase: pgi.
  D-Glucose 1-phosphate <=> ADP-glucose. ATP + D-Glucose 1-phosphate <=> Diphosphate + ADP-glucose (R00948, EC 2.7.7.27). Catalysed by glucose-1-phosphate adenylyltransferase: glgC (BHWA1_00083).
  D-Glucose 1-phosphate <=> CDP-glucose. CTP + D-Glucose 1-phosphate <=> Diphosphate + CDP-glucose (R00956, EC 2.7.7.33). Catalysed by glucose-1-phosphate cytidylyltransferase: rfbF (BHWA1_02683).
  D-Glucose 1-phosphate => dTDP-glucose. dTTP + D-Glucose 1-phosphate <=> Diphosphate + dTDP-glucose (R02328, EC 2.7.7.24). Catalysed by glucose-1-phosphate thymidylyltransferase: BHWA1_02235, rfbA (BHWA1_02692).
  D-Mannose => D-Mannose 6-phosphate. Protein N(pi)-phospho-L-histidine + D-Mannose <=> Protein histidine + D-Mannose 6-phosphate (R02630, EC 2.7.1.191). Catalysed by mannose PTS system EIIA component: BHWA1_01755, BHWA1_01902; mannose PTS system EIIAB component: BHWA1_01759; mannose PTS system EIIC component: BHWA1_01761; mannose PTS system EIID component: BHWA1_01760.
  D-Fructose => D-Fructose 6-phosphate. ATP + D-Fructose <=> ADP + D-Fructose 6-phosphate (R00760, EC 2.7.1.4). Catalysed by fructokinase: pfkB (BHWA1_00743).
  D-Glucose => alpha-D-Glucose 6-phosphate. Protein N(pi)-phospho-L-histidine + D-Glucose <=> Protein histidine + alpha-D-Glucose 6-phosphate (R02738, EC 2.7.1.199). Catalysed by sugar PTS system EIIA component: BHWA1_00271; glucose PTS system EIICBA or EIICB component: ptsG (BHWA1_02203).

Compounds on the reference map, across all species
UDP-glucose; D-Glucose; UDP-N-acetyl-alpha-D-glucosamine; UDP-alpha-D-galactose; D-Fructose 6-phosphate; D-Fructose; GDP-mannose; D-Glucose 1-phosphate; N-Acetyl-D-glucosamine; D-Mannose; UDP-glucuronate; D-Xylose; UDP-D-xylose; D-Glucuronate; UDP-N-acetyl-D-galactosamine; D-Arabinose; L-Arabinose; alpha-D-Glucose; D-Mannose 6-phosphate; GDP-L-fucose; D-Glucosamine; D-Galacturonate; D-Glucosamine 6-phosphate; N-Acetyl-D-glucosamine 6-phosphate; GDP-glucose; alpha-D-Galactose 1-phosphate; Chitin; ADP-glucose; CDP-glucose; UDP-D-galacturonate; D-Mannose 1-phosphate; N-Acetyl-D-mannosamine; alpha-D-Glucose 6-phosphate; Pectin; Chitosan; dTDP-glucose; UDP-L-arabinose; GDP-D-mannuronate; alpha-D-Galactose; L-Fucose; UDP-N-acetylmuramate; N-Acetyl-D-galactosamine; UDP-N-acetyl-D-mannosamine; UDP-apiose; Chitobiose; D-Galactosamine; GDP-L-galactose; 1,4-beta-D-Xylan; Arabinan; N-Acetylmuramate; L-Fucose 1-phosphate; UDP-alpha-D-galactofuranose; alpha-D-Xylose 1-phosphate; beta-L-Arabinose 1-phosphate; 1-Phospho-alpha-D-galacturonate; N-Acetyl-D-mannosamine 6-phosphate; N-Acetyl-alpha-D-glucosamine 1-phosphate; UDP-N-acetyl-3-(1-carboxyvinyl)-D-glucosamine; D-Glucuronate 1-phosphate; D-Glucosaminide; alpha-D-Glucosamine 1-phosphate; N-Acetyl-D-galactosamine 6-phosphate; D-Galactosamine 6-phosphate; UDP-6-sulfoquinovose; GDP-L-gulose; alpha-D-Arabinopyranose 1-phosphate; N-Acetylmuramic acid 6-phosphate; GDP-D-arabinopyranose; N-Acetyl-alpha-D-galactosamine 1-phosphate; UDP-L-arabinofuranose; 1,6-Anhydro-N-acetyl-beta-muramate; N-Acetylmuramic acid alpha-1-phosphate; alpha-D-Galactosamine 1-phosphate

Modules complete in this genome
  UDP-Gal biosynthesis, Gal => UDP-Gal (M00554)
  UDP-GlcA/GalA biosynthesis, UDP-Glc => UDP-GlcA => UDP-GalA (M00999)
  GDP-D-Rha4N biosynthesis, Fru-6P => GDP-D-Rha4N (M01006)
  GDP-Man biosynthesis, Fru-6P => GDP-Man (M01000)

Related pathways
  Glycolysis / Gluconeogenesis; Pentose and glucuronate interconversions; Fructose and mannose metabolism; Galactose metabolism; Ascorbate and aldarate metabolism; Starch and sucrose metabolism; Streptomycin biosynthesis; Polyketide sugar unit biosynthesis; Acarbose and validamycin biosynthesis; Lipopolysaccharide biosynthesis; Biosynthesis of various nucleotide sugars; Peptidoglycan biosynthesis
